One subsystem of bin36.fa_assembly.RAST.mdl (vicru93/Community-scale-metabolic-modelling-in-AD), a genome-scale metabolic model of an organism or community that the file does not name: 3 reactions and 11 genes.
The model file names no subsystems; reactions are grouped by the subsystem or pathway that their identifiers have in BiGG, VMH, KEGG or MetaCyc, so a group may be only a fragment of its pathway.

- ATP + Glycerol -> ADP + H+ + Glycerol-3-phosphate in the cytosol. ATP:glycerol 3-phosphotransferase (EC 2.7.1.30), encoded by bin36.fa_assembly.RAST.CDS.524 and bin36.fa_assembly.RAST.CDS.524_mRNA. Rhea 21647; KEGG R00847; MetaNetX MNXR100348.
- NAD + Glycerol <-> NADH + H+ + D-Glyceraldehyde in the cytosol. Glycerol:NAD+ oxidoreductase (EC 1.1.1.21, 1.1.1.1, 1.1.1.72, 1.1.1.-), encoded by bin36.fa_assembly.RAST.CDS.111 and bin36.fa_assembly.RAST.CDS.1368_mRNA and bin36.fa_assembly.RAST.CDS.317 and bin36.fa_assembly.RAST.CDS.317_mRNA and bin36.fa_assembly.RAST.CDS.2_mRNA and bin36.fa_assembly.RAST.CDS.1368 and bin36.fa_assembly.RAST.CDS.2. Rhea 30030; KEGG R01036; MetaNetX MNXR95709.
- H2O + NAD + D-Glyceraldehyde -> NADH + 2 H+ + Glycerate in the cytosol. D-Glyceraldehyde:NAD+ oxidoreductase (EC 1.2.1.3), encoded by bin36.fa_assembly.RAST.CDS.1759_mRNA and bin36.fa_assembly.RAST.CDS.1759. Rhea 36048, 30786; KEGG R01752; MetaNetX MNXR100310, MNXR141907.

Subsystem: Glycerolipid metabolism